AGORA 1.03 Shigella sonnei Ss046: Purine catabolism
Organism: Shigella sonnei Ss046
13 reactions and 16 genes.

- 5-amino-1-(5-phospho-D-ribosyl)imidazole-4-carboxylate + H+ -> 5-amino-1-(5-phospho-D-ribosyl)imidazole + CO2 in the cytosol. 5aizc decarboxylase, encoded by (g.720.peg.5687 and g.720.peg.5055) or g.720.peg.5055 or g.720.peg.5687.
- Adenosine + H2O + H+ -> Inosine + Ammonium in the cytosol. Adenosine Deaminase (EC 3.5.4.4), encoded by g.720.peg.371.
- Inosine + phosphate <-> Hypoxanthine + alpha-D-Ribose 1-phosphate in the cytosol. Purine-Nucleoside Phosphorylase (Inosine) (EC 2.4.2.1, 2.4.2.15), encoded by g.720.peg.4269.
- Deoxyinosine + phosphate <-> 2-Deoxy-D-ribose 1-phosphate + Hypoxanthine in the cytosol. Purine-Nucleoside Phosphorylase (Deoxyinosine) (EC 2.4.2.1, 2.4.2.4), encoded by g.720.peg.4269.
- 2-deoxyadenosine + phosphate <-> 2-Deoxy-D-ribose 1-phosphate + Adenine in the cytosol. Purine-Nucleoside Phosphorylase (Deoxyadenosine) (EC 2.4.2.1), encoded by g.720.peg.4269.
- Deoxyguanosine + phosphate <-> 2-Deoxy-D-ribose 1-phosphate + Guanine in the cytosol. Purine-Nucleoside Phosphorylase (Deoxyguanosine) (EC 2.4.2.1, 2.4.2.4), encoded by g.720.peg.4269.
- Guanine + H2O + H+ -> Ammonium + Xanthine in the cytosol. Guanine Deaminase (EC 3.5.4.3), encoded by g.720.peg.2477 or g.720.peg.371.
- 5-Phospho-alpha-D-ribose 1-diphosphate + Xanthine -> Diphosphate + Xanthosine 5-phosphate in the cytosol. xanthine phosphoribosyltransferase (EC 2.4.2.22, 2.4.2.8), encoded by g.720.peg.102 or g.720.peg.2409.
- H2O + NAD+ + Xanthine -> H+ + NADH + Urate in the cytosol. Xanthine:NAD+ Oxidoreductase, encoded by g.720.peg.2569 and g.720.peg.2316 and g.720.peg.2447.
- Guanosine + phosphate <-> Guanine + alpha-D-Ribose 1-phosphate in the cytosol. Purine-Nucleoside Phosphorylase (Guanosine) (EC 2.4.2.1, 2.4.2.15), encoded by g.720.peg.4269.
- Adenosine + H2O -> Adenine + D-ribose in the cytosol. adenosine hydrolase (EC 3.2.2.1, 3.2.2.7, 3.2.2.8), encoded by g.720.peg.3373 or g.720.peg.1972 or g.720.peg.5183.
- Allantoin + H2O -> allantoate + H+ in the cytosol. allantoinase (EC 3.5.2.5), encoded by g.720.peg.5611.
- H2O + IMP -> Inosine + phosphate in the cytosol. 5-Nucleotidase (IMP) (EC 3.1.3.5, 3.1.3.99), encoded by g.720.peg.4094 or g.720.peg.5609.

Genes: g.720.peg.5687, g.720.peg.5055, g.720.peg.371, g.720.peg.3373, g.720.peg.1972, g.720.peg.5183, g.720.peg.5611, g.720.peg.2477, g.720.peg.4094, g.720.peg.5609, g.720.peg.4269, g.720.peg.102, g.720.peg.2409, g.720.peg.2569, g.720.peg.2316, g.720.peg.2447